One subsystem of Path2Models BMID000000142247, a genome-scale metabolic model of Phaeobacter gallaeciensis (strain 2.10): 15 reactions and 13 genes.
The model assigns no subsystems; reactions are grouped by the KEGG pathway of their KEGG reaction, so a group may be only a fragment of its pathway. Arrows are two-way because the pipeline did not curate directions.

reaction | equation | compartment | EC | gene rule | PMID
D-fructose-1,6-bisphosphate D-glyceraldehyde-3-phosphate-lyase (glycerone-phosphate-forming) | D-fructofuranose 1,6-bisphosphate(4-) <-> D-glyceraldehyde 3-phosphate + glycerone phosphate | intracellular | 4.1.2.13 | PGA2_c06720 or PGA2_c21930 | -
D-glyceraldehyde-3-phosphate aldose-ketose-isomerase | glycerone phosphate <-> D-glyceraldehyde 3-phosphate | intracellular | 5.3.1.1 | PGA2_c19490 | -
D-Fructose 1-phosphate D-glyceraldehyde-3-phosphate-lyase | D-glyceraldehyde + glycerone phosphate <-> D-fructofuranose 1-phosphate(2-) | intracellular | 4.1.2.13 | PGA2_c06720 or PGA2_c21930 | -
L-Fuculose-1-phosphate lactaldehyde-lyase | (S)-lactaldehyde + glycerone phosphate <-> L-fuculose 1-phosphate(2-) | intracellular | 4.1.2.17 | PGA2_c16080 | -
D-Fructose-1,6-bisphosphate 1-phosphohydrolase | H2O + D-fructofuranose 1,6-bisphosphate(4-) <-> beta-D-fructofuranose 6-phosphate(2-) + phosphate | intracellular | 3.1.3.11 | PGA2_c08380 | -
ATP:D-fructose 6-phosphotransferase | H(+) + ADP + beta-D-fructofuranose 6-phosphate(2-) <-> beta-D-fructofuranose + ATP | intracellular | 2.7.1.1, 2.7.1.4 | PGA2_c26020 | -
alpha-D-Glucose aldose-ketose-isomerase | alpha-D-glucose <-> beta-D-fructofuranose | intracellular | 5.3.1.5 | PGA2_c13900 | -
D-Mannitol:NAD+ 2-oxidoreductase | H(+) + NADH(2-) + beta-D-fructofuranose <-> D-mannitol + NAD(+) | intracellular | 1.1.1.11, 1.1.1.67 | PGA2_c13110 | -
ATP:D-fructose-6-phosphate 1-phosphotransferase | H(+) + D-fructofuranose 1,6-bisphosphate(4-) + ADP <-> ATP + beta-D-fructofuranose 6-phosphate(2-) | intracellular | 2.7.1.11 | PGA2_c08380 | -
diphosphate:D-fructose-6-phosphate 1-phosphotransferase | H(+) + D-fructofuranose 1,6-bisphosphate(4-) + phosphate <-> diphosphate(3-) + beta-D-fructofuranose 6-phosphate(2-) | intracellular | 2.7.1.90 | PGA2_c08380 | -
D-mannose 6-phosphate 1,6-phosphomutase | alpha-D-mannose 1-phosphate(2-) <-> D-mannopyranose 6-phosphate(2-) | intracellular | 5.4.2.8 | PGA2_c22370 | -
Protein-N(pai)-phosphohistidine:sugar N(pai)-phosphotransferase | 2 H(+) + D-mannopyranose 6-phosphate(2-) + Protein histidine <-> D-mannopyranose + Protein N(pi)-phospho-L-histidine | intracellular | 2.7.1.69 | PGA2_c29700 | -
ATP:D-mannose 6-phosphotransferase | H(+) + D-mannopyranose 6-phosphate(2-) + ADP <-> D-mannopyranose + ATP | intracellular | 2.7.1.1, 2.7.1.7 | PGA2_c29700 | -
GDP-L-fucose:NADP+ 4-oxidoreductase (3,5-epimerizing) | H(+) + GDP-4-dehydro-6-deoxy-alpha-D-mannose(2-) + NADPH <-> GDP-beta-L-fucose(2-) + NADP(+) | intracellular | 1.1.1.271 | PGA2_71p300 | -
GDP-mannose 4,6-hydro-lyase (GDP-4-dehydro-6-deoxy-D-mannose-forming) | H2O + GDP-4-dehydro-6-deoxy-alpha-D-mannose(2-) <-> GDP-alpha-D-mannose | intracellular | 4.2.1.47 | PGA2_71p310 or PGA2_c01920 | -

Genes: PGA2_c06720, PGA2_c21930, PGA2_c19490, PGA2_c08380, PGA2_c13900, PGA2_c13110, PGA2_c29700, PGA2_c26020, PGA2_c22370, PGA2_71p300, PGA2_71p310, PGA2_c01920, PGA2_c16080

Subsystem: Fructose and mannose metabolism